Fatty acid activation in an organism or community that the file does not name
Subsystem of SRR9275182.asm1 (Gibbons-Lab/2021_microbiome_course_data), a genome-scale metabolic model of an organism or community that the file does not name. It holds 7 reactions and 6 genes.
The model file names no subsystems; reactions are grouped by the subsystem or pathway that their identifiers have in BiGG, VMH, KEGG or MetaCyc, so a group may be only a fragment of its pathway.

1. Fatty acid  CoA ligase  hexadecanoate, EC 6.2.1.3
   ATP + CoA + Hexadecanoate (n-C16:0) → AMP + Palmitoyl-CoA (n-C16:0CoA) + Diphosphate  (cytosol)
   Genes: k141_10_18 or k141_26_125 or k141_46_49 or k141_51_7 or k141_52_11

2. Fatty acid  CoA ligase  hexadecenoate
   ATP + CoA + Hexadecenoate (n-C16:1) → AMP + Hexadecenoyl-CoA (n-C16:1CoA) + Diphosphate  (cytosol)
   Genes: k141_10_18 or k141_26_125 or k141_46_49 or k141_51_7 or k141_52_11

3. Fatty acid  CoA ligase  octadecanoate, EC 6.2.1.3
   ATP + CoA + Octadecanoate (n-C18:0) → AMP + Diphosphate + Stearoyl-CoA (n-C18:0CoA)  (cytosol)
   Genes: k141_10_18 or k141_26_125 or k141_46_49 or k141_51_7 or k141_52_11

4. Fatty acid  CoA ligase  octadecenoate
   ATP + CoA + Octadecenoate (n-C18:1) → AMP + Octadecenoyl-CoA (n-C18:1CoA) + Diphosphate  (cytosol)
   Genes: k141_10_18 or k141_26_125 or k141_26_58 or k141_46_49 or k141_51_7 or k141_52_11

5. Fatty-acid--CoA ligase
   ATP + CoA + Vaccenic acid → AMP + Diphosphate + Vaccenyl coenzyme A  (cytosol)
   Genes: k141_10_18 or k141_26_125

6. Linoleic acid:CoA ligase (AMP-forming), EC 6.2.1.3
   ATP + CoA + Linoleic acid (all cis C18:2) n-6 → AMP + Linoleic coenzyme A + Diphosphate  (cytosol)
   Genes: k141_10_18 or k141_26_125 or k141_46_49 or k141_51_7 or k141_52_11

7. Fatty-acid--CoA ligase (octanoate), EC 6.2.1.3
   ATP + CoA + Octanoate (n-C8:0) → AMP + Octanoyl-CoA (n-C8:0CoA) + Diphosphate  (cytosol)
   Genes: k141_10_18 or k141_26_125 or k141_46_49 or k141_51_7 or k141_52_11

Genes: k141_10_18, k141_26_125, k141_46_49, k141_51_7, k141_52_11, k141_26_58